295405.11 (emmamglass/PATHGENN): Glycerophospholipid metabolism
Organism: Bacteroides fragilis YCH46
18 reactions and 20 genes.
The model file names no subsystems; reactions are grouped by the subsystem or pathway that their identifiers have in BiGG, VMH, KEGG or MetaCyc, so a group may be only a fragment of its pathway.
The model names genes by KEGG entries, such as bfr:BF3587. These are probably homologs, not this organism's own genes.

1. CTP:phosphatidate cytidyltransferase, EC 2.7.7.41
   CTP + 1,2-diacyl-sn-glycerol 3-phosphate <=> CDP-diacylglycerol + PPi  (cytosol)
   Genes: bfr:BF3587 or bfr:BF0773

2. CDPdiacylglycerol:sn-glycerol-3-phosphate 3-phosphatidyltransferase, EC 2.7.8.5
   Glycerol-3-phosphate + CDP-diacylglycerol <=> Phosphatidylglycerophosphate + CMP + H+  (cytosol)
   Genes: ret:RHE_PB00101

3. cardiolipin synthase, EC 2.7.8.-
   2 Phosphatidylglycerol <=> Cardiolipin + Glycerol  (cytosol)
   Genes: app:CAP2UW1_2783 or miz:BAB75_15010 or bfr:BF0746 or xph:XppCFBP6546_13635 or bfr:BF3733

4. L-2-Lysophosphatidylethanolamine aldehydohydrolase, EC 3.1.1.5
   L-1-Lysophosphatidylethanolamine + H2O <=> Carboxylic acid + H+ + Glycerophosphoethanolamine  (cytosol)
   Genes: gai:IMCC3135_25225 or dal:Dalk_2094 or aym:YM304_37040

5. 1-Acyl-sn-glycero-3-phosphoethanolamine aldehydohydrolase, EC 3.1.1.5
   L-2-Lysophosphatidylethanolamine + H2O <=> Carboxylic acid + H+ + Glycerophosphoethanolamine  (cytosol)
   Genes: gai:IMCC3135_25225 or dal:Dalk_2094 or aym:YM304_37040

6. 2-Lysophosphatidylcholine Acylhydrolase, EC 3.1.1.5
   2-Lysolecithin + H2O <=> Carboxylic acid + H+ + Glycerophosphocholine  (cytosol)
   Genes: gai:IMCC3135_25225 or dal:Dalk_2094 or aym:YM304_37040

7. Sn-Glycero-3-Phosphocholine Glycerophosphohydrolase, EC 3.1.4.2, 3.1.4.46
   Glycerophosphocholine + H2O => Choline + H+ + Glycerol-3-phosphate  (cytosol)
   Genes: bfr:BF4444 or euz:DVS28_a5011 or plp:Ple7327_1998 or bfr:BF2640

8. Phosphatidylglycerol cholinephosphohydrolase, EC 3.1.4.3
   Phosphatidylglycerol + H2O <=> H+ + Glycerol-3-phosphate + 1,2-Diacyl-sn-glycerol  (cytosol)
   Genes: bgl:bglu_2g01090

9. 1.1.1.8-RXN, EC 1.1.1.94
   NAD + Glycerol-3-phosphate <=> NADH + H+ + Glycerone-phosphate  (cytosol)
   Genes: bfr:BF3811

10. Glycerol-3-Phosphate Dehydrogenase (Nad(P)+)-(Nadp), EC 1.1.1.94
   NADP + Glycerol-3-phosphate <=> NADPH + H+ + Glycerone-phosphate  (cytosol)
   Genes: bfr:BF3811

11. Phosphatidylethanolamine Ethanolaminephosphohydrolase, EC 3.1.4.3
   Phosphatidylethanolamine + H2O <=> Phosphoethanolamine + H+ + 1,2-Diacyl-sn-glycerol  (cytosol)
   Genes: bgl:bglu_2g01090

12. rxn07255
   L-Serine + Lecithin <=> Choline + ps_BS  (cytosol)

13. Phsophatidyl-L-serine carboxy-lyase, EC 4.1.1.65
   H+ + ps_BS <=> CO2 + Phosphatidylethanolamine  (cytosol)
   Genes: bfr:BF0711 or lbl:LBL_1850

14. S-Adenosyl-L-methionine:phosphatidylethanolamine N-methyltransferase, EC 2.1.1.17
   S-Adenosyl-L-methionine + Phosphatidylethanolamine <=> Phosphatidyl-N-methylethanolamine + S-Adenosyl-homocysteine + H+  (cytosol)
   Genes: mesp:C1M53_08575

15. S-Adenosyl-L-Methionine:Phosphatidyl-N-Dimethylethanolamine N-Methyltransferase, EC 2.1.1.71
   Phosphatidyl-N-dimethylethanolamine + S-Adenosyl-L-methionine <=> Lecithin + S-Adenosyl-homocysteine + H+  (cytosol)
   Genes: mesp:C1M53_08575

16. Phosphatidyl-N-Methylethanolamine N-Methyltransferase, EC 2.1.1.71
   S-Adenosyl-L-methionine + Phosphatidyl-N-methylethanolamine <=> S-Adenosyl-homocysteine + H+ + Phosphatidyl-N-dimethylethanolamine  (cytosol)
   Genes: mesp:C1M53_08575

17. 2-Acyl-sn-glycero-3-phosphocholine acylhydrolase, EC 3.1.1.5
   3-Lysolecithin + H2O <=> Fatty acid + H+ + Glycerophosphocholine  (cytosol)
   Genes: gai:IMCC3135_25225 or dal:Dalk_2094 or aym:YM304_37040

18. Glycerophosphodiester phosphodiesterase (Glycerophosphoethanolamine), EC 3.1.4.2, 3.1.4.46
   Glycerophosphoethanolamine + H2O => Glycerol-3-phosphate + Aminoethanol + H+  (cytosol)
   Genes: bfr:BF4444 or euz:DVS28_a5011 or plp:Ple7327_1998 or bfr:BF2640

Genes: bfr:BF3587, bfr:BF0773, app:CAP2UW1_2783, miz:BAB75_15010, bfr:BF0746, xph:XppCFBP6546_13635, bfr:BF3733, bfr:BF4444, euz:DVS28_a5011, plp:Ple7327_1998, bfr:BF2640, gai:IMCC3135_25225, dal:Dalk_2094, aym:YM304_37040, bgl:bglu_2g01090, ret:RHE_PB00101, mesp:C1M53_08575, bfr:BF3811, bfr:BF0711, lbl:LBL_1850